Pathway: Starch and sucrose metabolism - Plantibacter sp. RU18
KEGG pathway plaa00500
Organism: Plantibacter sp. RU18
Derived from the reference map by orthology, which does not show that the pathway is active here.
Only part of this genome's gene assignments is listed here.
Class: Metabolism > Carbohydrate metabolism

[Reactions]
- D-Glucose 1-phosphate <=> D-Glucose 6-phosphate (R08639, EC 5.4.2.2). Catalysed by phosphoglucomutase: pgm (ABMA10_02220).
